Pseudomonas_aeruginosa_T52373_SEED_model (liaochen1988/Source_code_for_Pseudomonas_Metabolomics_Paper): Arginine and proline metabolism
Organism: Pseudomonas aeruginosa
35 reactions and 47 genes.
The model file names no subsystems; reactions are grouped by the subsystem or pathway that their identifiers have in BiGG, VMH, KEGG or MetaCyc, so a group may be only a fragment of its pathway.

1. trans-4-Hydroxy-L-proline 2-epimerase, EC 5.1.1.8
   trans-4-Hydroxy-L-proline <=> cis-4-Hydroxy-D-proline  (cytosol_0)
   Genes: fig|287.6632.peg.3934

2. cis-4-Hydroxy-D-proline:oxygen oxidoreductase (deaminating), EC 1.4.3.3
   O2 + cis-4-Hydroxy-D-proline => H2O2 + H+ + 1-Pyrroline-4-hydroxy-2-carboxylate  (cytosol_0)
   Genes: fig|287.6632.peg.3935

3. Creatinine iminohydrolase, EC 3.5.4.1, 3.5.4.21
   H2O + H+ + Creatinine <=> NH3 + N-Methylhydantoin  (cytosol_0)
   Genes: fig|287.6632.peg.938 or fig|287.6632.peg.931

4. 1-Pyrroline-4-hydroxy-2-carboxylate aminohydrolase (decyclizing), EC 3.5.4.22
   NH3 + 2,5-Dioxopentanoate => H2O + H+ + 1-Pyrroline-4-hydroxy-2-carboxylate  (cytosol_0)
   Genes: fig|287.6632.peg.3949 or fig|287.6632.peg.929

5. gamma-glutamyl-gamma aminobutyric acid dehydrogenase, EC 1.2.1.-
   H2O + NADP + gamma-glutamyl-gamma-butyraldehyde => NADPH + 2 H+ + gamma-Glutamyl-GABA  (cytosol_0)
   Genes: fig|287.6632.peg.1885

6. L-Arginine iminohydrolase, EC 3.5.3.6
   H2O + L-Arginine => NH3 + Citrulline  (cytosol_0)
   Genes: fig|287.6632.peg.5508 or fig|287.6632.peg.5508

7. 4-Guanidinobutanamide amidohydrolase, EC 3.5.1.4
   H2O + 4-Guanidinobutanamide => NH3 + 4-Guanidinobutanoate  (cytosol_0)
   Genes: fig|287.6632.peg.1196 or fig|287.6632.peg.1405 or fig|287.6632.peg.1629

8. 4-Guanidinobutanoate amidinohydrolase, EC 3.5.3.7
   H2O + 4-Guanidinobutanoate <=> Urea + GABA  (cytosol_0)
   Genes: fig|287.6632.peg.467

9. L Arginine 4 aminobutanoate amidinotransferase, EC 2.1.4.1
   L-Arginine + GABA <=> Ornithine + 4-Guanidinobutanoate  (cytosol_0)
   Genes: fig|287.6632.peg.2221

10. N2-Acetyl-L-ornithine:L-glutamate N-acetyltransferase, EC 2.3.1.35
   L-Glutamate + N-Acetylornithine <=> Ornithine + N-Acetyl-L-glutamate  (cytosol_0)
   Genes: fig|287.6632.peg.4682

11. L ornithine carboxy lyase putrescine forming, EC 4.1.1.17
   Ornithine + H+ => CO2 + Putrescine  (cytosol_0)
   Genes: fig|287.6632.peg.5619

12. L ornithine ammonia lyase cyclizing L proline forming, EC 4.3.1.12
   Ornithine <=> NH3 + L-Proline  (cytosol_0)
   Genes: fig|287.6632.peg.5231 or fig|287.6632.peg.1128

13. L-Proline:NADP+ 5-oxidoreductase, EC 1.5.1.2
   NADP + L-Proline <=> NADPH + 2 H+ + 1-Pyrroline-5-carboxylate  (cytosol_0)
   Genes: fig|287.6632.peg.421

14. L-Proline:NAD+ 5-oxidoreductase, EC 1.5.1.2
   NAD + L-Proline <=> NADH + 2 H+ + 1-Pyrroline-5-carboxylate  (cytosol_0)
   Genes: fig|287.6632.peg.421

15. proline racemase, EC 5.1.1.4
   L-Proline <=> D-Proline  (cytosol_0)
   Genes: fig|287.6632.peg.3934

16. D-Proline:oxygen oxidoreductase (deaminating), EC 1.4.3.3
   O2 + D-Proline => H2O2 + H+ + 1-Pyrroline-2-carboxylate  (cytosol_0)
   Genes: fig|287.6632.peg.3935

17. N2-Acetyl-L-ornithine amidohydrolase, EC 3.5.1.14, 3.5.1.16
   H2O + N-Acetylornithine <=> Acetate + Ornithine  (cytosol_0)
   Genes: fig|287.6632.peg.3533

18. Carbamoyl-phosphate:L-ornithine carbamoyltransferase, EC 2.1.3.3
   Ornithine + Carbamoylphosphate => Phosphate + H+ + Citrulline  (cytosol_0)
   Genes: fig|287.6632.peg.5509 or fig|287.6632.peg.1471

19. L arginine carboxy lyase agmatine forming, EC 4.1.1.19
   L-Arginine + H+ => CO2 + Agmatine  (cytosol_0)
   Genes: fig|287.6632.peg.5159

20. Agmatine iminohydrolase, EC 3.5.3.12
   H2O + Agmatine => NH3 + N-Carbamoylputrescine  (cytosol_0)
   Genes: fig|287.6632.peg.311

21. carbamoyl-phosphate:N2-acetyl-L-ornithine carbamoyltransferase, EC 2.1.3.9
   Carbamoylphosphate + N-Acetylornithine => Phosphate + H+ + N-Acetyl-L-citrulline  (cytosol_0)
   Genes: fig|287.6632.peg.585

22. 4-Aminobutyraldehyde:NAD+ oxidoreductase, EC 1.2.1.3
   H2O + NADP + 4-Aminobutanal => NADPH + 2 H+ + GABA  (cytosol_0)
   Genes: fig|287.6632.peg.3011 or fig|287.6632.peg.234 or fig|287.6632.peg.964 or fig|287.6632.peg.3156 or fig|287.6632.peg.5654 or fig|287.6632.peg.788 or fig|287.6632.peg.390

23. 4-aminobutanal:NAD+ 1-oxidoreductase, EC 1.2.1.-, 1.2.1.19, 1.2.1.3
   H2O + NAD + 4-Aminobutanal => NADH + 2 H+ + GABA  (cytosol_0)
   Genes: (fig|287.6632.peg.5654 or fig|287.6632.peg.788 or fig|287.6632.peg.390 or fig|287.6632.peg.3011 or fig|287.6632.peg.964 or fig|287.6632.peg.234 or fig|287.6632.peg.3156) or fig|287.6632.peg.2894 or fig|287.6632.peg.1885

24. rxn05126, EC 1.2.1.-
   H2O + NAD + gamma-glutamyl-gamma-butyraldehyde => NADH + 2 H+ + gamma-Glutamyl-GABA  (cytosol_0)
   Genes: fig|287.6632.peg.1885

25. N2-succinyl-L-arginine iminohydrolase (decarboxylating), EC 2.6.1.69, 3.5.3.23
   2 H2O + 2 H+ + N2-Succinyl-L-arginine => CO2 + 2 NH3 + N2-Succinyl-L-ornithine  (cytosol_0)
   Genes: fig|287.6632.peg.4312 or fig|287.6632.peg.5508

26. N2-succinyl-L-ornithine:2-oxoglutarate 5-aminotransferase, EC 2.6.1.13, 2.6.1.81
   2-Oxoglutarate + N2-Succinyl-L-ornithine <=> L-Glutamate + N-Succinyl-L-glutamate 5-semialdehyde  (cytosol_0)
   Genes: fig|287.6632.peg.4316

27. ATP:L-glutamate 5-phosphotransferase, EC 2.7.2.11
   ATP + L-Glutamate <=> ADP + L-Glutamyl 5-phosphate  (cytosol_0)
   Genes: fig|287.6632.peg.4850

28. L glutamate 5 semialdehyde NADP 5 oxidoreductase phosphorylating, EC 1.2.1.41
   NADPH + H+ + L-Glutamyl 5-phosphate => NADP + Phosphate + L-Glutamate5-semialdehyde  (cytosol_0)
   Genes: fig|287.6632.peg.979

29. L-glutamate 5-semialdehyde dehydratase (spontaneous)
   L-Glutamate5-semialdehyde => H2O + H+ + 1-Pyrroline-5-carboxylate  (cytosol_0)
   Genes: unknown gene

30. L-Glutamate 5-semialdehyde:NAD+ oxidoreductase, EC 1.2.1.88, 1.5.1.12
   H2O + NAD + L-Glutamate5-semialdehyde => NADH + L-Glutamate + 2 H+  (cytosol_0)
   Genes: fig|287.6632.peg.4434

31. Acetyl-CoA:L-glutamate N-acetyltransferase, EC 2.3.1.1
   Acetyl-CoA + L-Glutamate => CoA + H+ + N-Acetyl-L-glutamate  (cytosol_0)
   Genes: fig|287.6632.peg.4682 or fig|287.6632.peg.5542

32. N-succinyl-L-glutamate amidohydrolase, EC 3.5.1.96
   H2O + N-Succinyl-L-glutamate <=> L-Glutamate + Succinate  (cytosol_0)
   Genes: fig|287.6632.peg.4310 or fig|287.6632.peg.4310

33. N-succinyl-L-glutamate 5-semialdehyde:NAD+ oxidoreductase, EC 1.2.1.-, 1.2.1.71
   H2O + NAD + N-Succinyl-L-glutamate 5-semialdehyde => NADH + 2 H+ + N-Succinyl-L-glutamate  (cytosol_0)
   Genes: fig|287.6632.peg.4313

34. N acetyl L glutamate 5 semialdehyde NADP 5 oxidoreductase phosphrylating, EC 1.2.1.38
   NADPH + H+ + n-acetylglutamyl-phosphate => NADP + Phosphate + 2-Acetamido-5-oxopentanoate  (cytosol_0)
   Genes: fig|287.6632.peg.688

35. Urea-1-carboxylate amidohydrolase, EC 3.5.1.54
   H2O + 3 H+ + Allophanate => 2 CO2 + 2 NH3  (cytosol_0)
   Genes: (fig|287.6632.peg.3029 or fig|287.6632.peg.528 or fig|287.6632.peg.4794) and (fig|287.6632.peg.529 or fig|287.6632.peg.3030 or fig|287.6632.peg.4793)